filtered-Reactions.tbl (DriesClose/Validation-PaRMMoSaHN): L-glutamine biosynthesis III
Organism: an organism or community that the file does not name
8 reactions and 3 genes.

1. ATP:pyruvate,phosphate phosphotransferase, EC 2.7.9.1
   Pyruvate + ATP + Phosphate => 2 H+ + AMP + PPi + Phosphoenolpyruvate  (cytosol)
   Genes: NOEMGP_21845

2. citrate hydroxymutase, EC 4.2.1.3, 4.2.1.4
   Citrate <=> Isocitrate  (cytosol)
   Genes: NOEMGP_00490 or NOEMGP_01900

3. isocitrate hydro-lyase (cis-aconitate-forming), EC 4.2.1.3, 4.2.1.4
   Isocitrate <=> H2O + cis-Aconitate  (cytosol)
   Genes: NOEMGP_00490 or NOEMGP_01900

4. citrate hydro-lyase (cis-aconitate-forming), EC 4.2.1.3, 4.2.1.4
   Citrate <=> H2O + cis-Aconitate  (cytosol)
   Genes: NOEMGP_00490 or NOEMGP_01900

5. isocitrate hydro-lyase (cis-aconitate-forming), EC 4.2.1.3, 4.2.1.4
   D-threo-Isocitric acid <=> H2O + cis-Aconitate  (cytosol)
   Genes: NOEMGP_00490 or NOEMGP_01900

6. isocitrate hydro-lyase (cis-aconitate-forming), EC 4.2.1.3, 4.2.1.4
   D-erythro-Isocitric acid <=> H2O + cis-Aconitate  (cytosol)
   Genes: NOEMGP_00490 or NOEMGP_01900

7. citrate hydroxymutase, EC 4.2.1.3, 4.2.1.4
   Citrate <=> D-threo-Isocitric acid  (cytosol)
   Genes: NOEMGP_00490 or NOEMGP_01900

8. citrate hydroxymutase, EC 4.2.1.3, 4.2.1.4
   Citrate <=> D-erythro-Isocitric acid  (cytosol)
   Genes: NOEMGP_00490 or NOEMGP_01900